Organism: Homo sapiens
Category: Metabolic

## Summary
A triglyceride (TG, triacylglycerol, TAG, or triacylglyceride) is an ester derived from glycerol and three fatty acids. Triglycerides are the main constituents of body fat in humans and other animals, as well as vegetable fat. They are also present in the blood to enable the bidirectional transference of adipose fat and blood glucose from the liver, and are a major component of human skin oils. (Wikipedia) De novo biosynthesis of triglycerides is also known as the phosphatidic acid pathway, and it is mainly associated with the liver and adipose tissue. All membrane-localized enzymes are coloured dark green in the image. First, dihydroxyacetone phosphate (or glycerone phosphate) from glycolysis is used by the cytosolic enzyme glycerol-3-phosphate dehydrogenase [NAD(+)] to synthesize sn-glycerol 3-phosphate. Second, the mitochondrial outer membrane enzyme glycerol-3-phosphate acyltransferase esterifies an acyl-group to the sn-1 position of sn-glycerol 3-phosphate to form 1-acyl-sn-glycerol 3-phosphate (lysophosphatidic acid or LPA). The next three steps are localized to the endoplasmic reticulum membrane. The enzyme 1-acyl-sn-glycerol-3-phosphate acyltransferase converts LPA into phosphatidic acid (1,2-diacyl-sn-glycerol 3-phosphate) by esterifying an acyl-group to the sn-2 position of the glycerol backbone. Next, magnesium-dependent phosphatidate phosphatase catalyzes the conversion of phosphatidic acid into diacylglycerol. Last, the enzyme diacylglycerol O-acyltransferase synthesizes triacylglycerol from diacylglycerol and a fatty acyl-CoA.

## Proteins
Glycerol-3-phosphate acyltransferase 1, mitochondrial (GPAM, Q9HCL2); Glycerol-3-phosphate dehydrogenase [NAD(+)], cytoplasmic (GPD1, P21695); 1-acyl-sn-glycerol-3-phosphate acyltransferase alpha (AGPAT1, Q99943); Diacylglycerol O-acyltransferase 1 (DGAT1, O75907); Phosphatidate phosphatase LPIN1 (LPIN1, Q14693)

## Metabolites
Arachidonyl-CoA; Coenzyme A; DG(20:4(5Z,8Z,11Z,14Z)/20:4(8Z,11Z,14Z,17Z)/0:0); Dihydroxyacetone phosphate; Eicosapentaenoyl-CoA; Eicosatetraenoyl-CoA; Glycerol 3-phosphate; Hydrogen Ion; LPA(20:4(5Z,8Z,11Z,14Z)/0:0); NAD; NADH; PA(20:4(5Z,8Z,11Z,14Z)/20:4(8Z,11Z,14Z,17Z)); Phosphate; TG(20:4(5Z,8Z,11Z,14Z)/20:4(8Z,11Z,14Z,17Z)/20:5(5Z,8Z,11Z,14Z,17Z)); Water

## Reactions and transport
1. NADH + Dihydroxyacetone phosphate + Hydrogen Ion => NAD + Glycerol 3-phosphate; enzyme: Glycerol-3-phosphate dehydrogenase [NAD(+)], cytoplasmic (GPD1)
2. Arachidonyl-CoA + Glycerol 3-phosphate => Coenzyme A + LPA(20:4(5Z,8Z,11Z,14Z)/0:0); enzyme: Glycerol-3-phosphate acyltransferase 1, mitochondrial (GPAM)
3. LPA(20:4(5Z,8Z,11Z,14Z)/0:0) + Eicosatetraenoyl-CoA => Coenzyme A + PA(20:4(5Z,8Z,11Z,14Z)/20:4(8Z,11Z,14Z,17Z)); enzyme: 1-acyl-sn-glycerol-3-phosphate acyltransferase alpha (AGPAT1)
4. Water + PA(20:4(5Z,8Z,11Z,14Z)/20:4(8Z,11Z,14Z,17Z)) => DG(20:4(5Z,8Z,11Z,14Z)/20:4(8Z,11Z,14Z,17Z)/0:0) + Phosphate; enzyme: Phosphatidate phosphatase LPIN1 (LPIN1)
5. Eicosapentaenoyl-CoA + DG(20:4(5Z,8Z,11Z,14Z)/20:4(8Z,11Z,14Z,17Z)/0:0) => Coenzyme A + TG(20:4(5Z,8Z,11Z,14Z)/20:4(8Z,11Z,14Z,17Z)/20:5(5Z,8Z,11Z,14Z,17Z)); enzyme: Diacylglycerol O-acyltransferase 1 (DGAT1)

## Linked pathways
Glycolysis via Dihydroxyacetone phosphate

## References
PMID 18238778, PMID 21873652, PMID 16214399, PMID 8944226, PMID 24549054, PMID 7772607, PMID 14702039, PMID 17974005

Pathway: De Novo Triacylglycerol Biosynthesis TG(20:4(5Z,8Z,11Z,14Z)/20:4(8Z,11Z,14Z,17Z)/20:5(5Z,8Z,11Z,14Z,17Z)) (SMP0024942, PW025817)